A KEGG organism pathway
Organism: Aeromonas hydrophila AH10 (Prokaryotes > Bacteria > other Gammaproteobacteria > Aeromonas)
Genes are placed on KEGG's reference pathway by orthology. The organism may not use every step.

[Reaction sequence 1]
Step 1: Acetyl-CoA + Oxaloacetate <=> Citrate. Citrate + CoA <=> Acetyl-CoA + H2O + Oxaloacetate (R00351, EC 2.3.3.1, 2.3.3.5). Catalysed by citrate synthase: gltA (VU14_12615); 2-methylcitrate synthase: VU14_11315.
Step 2: Citrate <=> Isocitrate. Citrate <=> cis-Aconitate + H2O (R01325, EC 4.2.1.3). Catalysed by aconitate hydratase 2 / 2-methylisocitrate dehydratase: VU14_02420. Then: Isocitrate <=> cis-Aconitate + H2O (R01900, EC 4.2.1.3). Catalysed by aconitate hydratase 2 / 2-methylisocitrate dehydratase: VU14_02420. Alternatively: Citrate <=> Isocitrate (R01324, EC 4.2.1.3). Catalysed by aconitate hydratase 2 / 2-methylisocitrate dehydratase: VU14_02420.
Step 3: Isocitrate => 2-Oxoglutarate. Isocitrate + NADP+ <=> Oxalosuccinate + NADPH + H+ (R01899, EC 1.1.1.42). Catalysed by isocitrate dehydrogenase: VU14_15330. Then: Oxalosuccinate <=> 2-Oxoglutarate + CO2 (R00268, EC 1.1.1.42). Catalysed by isocitrate dehydrogenase: VU14_15330. Alternatively: Isocitrate + NADP+ <=> 2-Oxoglutarate + CO2 + NADPH + H+ (R00267, EC 1.1.1.42). Catalysed by isocitrate dehydrogenase: VU14_15330. Alternatively: Isocitrate + NAD+ <=> 2-Oxoglutarate + CO2 + NADH + H+ (R00709, EC 1.1.1.41). Catalysed by isocitrate dehydrogenase (NAD+): VU14_16920.
Step 4: 2-Oxoglutarate + Enzyme N6-(lipoyl)lysine => [Dihydrolipoyllysine-residue succinyltransferase] S-succinyldihydrolipoyllysine. 2-Oxoglutarate + Thiamin diphosphate <=> 3-Carboxy-1-hydroxypropyl-ThPP + CO2 (R00621, EC 1.2.4.2). Catalysed by 2-oxoglutarate dehydrogenase E1 component: VU14_12590. Then: 3-Carboxy-1-hydroxypropyl-ThPP + Enzyme N6-(lipoyl)lysine <=> [Dihydrolipoyllysine-residue succinyltransferase] S-succinyldihydrolipoyllysine + Thiamin diphosphate (R03316, EC 1.2.4.2). Catalysed by 2-oxoglutarate dehydrogenase E1 component: VU14_12590. Alternatively: 2-Oxoglutarate + Enzyme N6-(lipoyl)lysine <=> [Dihydrolipoyllysine-residue succinyltransferase] S-succinyldihydrolipoyllysine + CO2 (R01700, EC 1.2.4.2). Catalysed by 2-oxoglutarate dehydrogenase E1 component: VU14_12590.
Step 5: [Dihydrolipoyllysine-residue succinyltransferase] S-succinyldihydrolipoyllysine <=> Succinyl-CoA + Enzyme N6-(dihydrolipoyl)lysine. Succinyl-CoA + Enzyme N6-(dihydrolipoyl)lysine <=> CoA + [Dihydrolipoyllysine-residue succinyltransferase] S-succinyldihydrolipoyllysine (R02570, EC 2.3.1.61). Catalysed by 2-oxoglutarate dehydrogenase E2 component (dihydrolipoamide succinyltransferase): VU14_12585.
Step 6: Enzyme N6-(dihydrolipoyl)lysine <=> Enzyme N6-(lipoyl)lysine. Enzyme N6-(dihydrolipoyl)lysine + NAD+ <=> Enzyme N6-(lipoyl)lysine + NADH + H+ (R07618, EC 1.8.1.4). Catalysed by dihydrolipoyl dehydrogenase: VU14_02395.
Step 7: Succinyl-CoA <=> Succinate. ATP + Succinate + CoA <=> ADP + Orthophosphate + Succinyl-CoA (R00405, EC 6.2.1.5). Catalysed by succinyl-CoA synthetase alpha subunit: VU14_12575; succinyl-CoA synthetase beta subunit: sucC (VU14_12580).
Step 8: Succinate <=> Fumarate. Quinone + Succinate <=> Hydroquinone + Fumarate (R02164, EC 1.3.5.1). Catalysed by succinate dehydrogenase flavoprotein subunit: sdhA (VU14_12600); succinate dehydrogenase iron-sulfur subunit: sdhB (VU14_12595); succinate dehydrogenase cytochrome b subunit: VU14_12610; succinate dehydrogenase membrane anchor subunit: sdhD (VU14_12605); succinate dehydrogenase flavoprotein subunit: VU14_05615; succinate dehydrogenase iron-sulfur subunit: VU14_05610; succinate dehydrogenase subunit C: VU14_05605; succinate dehydrogenase subunit D: VU14_05600.
Step 9: Fumarate <=> (S)-Malate. (S)-Malate <=> Fumarate + H2O (R01082, EC 4.2.1.2). Catalysed by fumarate hydratase, class I: VU14_12215; fumarate hydratase, class II: VU14_05200.
Step 10: (S)-Malate <=> Oxaloacetate. (S)-Malate + NAD+ <=> Oxaloacetate + NADH + H+ (R00342, EC 1.1.1.37). Catalysed by malate dehydrogenase: VU14_19180.

[Reaction sequence 2]
Step 1: Pyruvate + Thiamin diphosphate => 2-(alpha-Hydroxyethyl)thiamine diphosphate. Pyruvate + Thiamin diphosphate <=> 2-(alpha-Hydroxyethyl)thiamine diphosphate + CO2 (R00014, EC 1.2.4.1). Catalysed by pyruvate dehydrogenase E1 component: aceE (VU14_02385).
Step 2: 2-(alpha-Hydroxyethyl)thiamine diphosphate + Enzyme N6-(lipoyl)lysine <=> [Dihydrolipoyllysine-residue acetyltransferase] S-acetyldihydrolipoyllysine + Thiamin diphosphate (R03270, EC 1.2.4.1). Catalysed by pyruvate dehydrogenase E1 component: aceE.
Step 3: [Dihydrolipoyllysine-residue acetyltransferase] S-acetyldihydrolipoyllysine <=> Acetyl-CoA + Enzyme N6-(dihydrolipoyl)lysine. Acetyl-CoA + Enzyme N6-(dihydrolipoyl)lysine <=> CoA + [Dihydrolipoyllysine-residue acetyltransferase] S-acetyldihydrolipoyllysine (R02569, EC 2.3.1.12). Catalysed by pyruvate dehydrogenase E2 component (dihydrolipoyllysine-residue acetyltransferase): aceF (VU14_02390).
  Alternative to steps 1-3: Pyruvate => Acetyl-CoA. Pyruvate + CoA + NAD+ <=> Acetyl-CoA + CO2 + NADH + H+ (R00209, EC 1.2.1.104). Catalysed by pyruvate dehydrogenase E1 component: aceE; dihydrolipoyl dehydrogenase: VU14_02395; pyruvate dehydrogenase E2 component (dihydrolipoyllysine-residue acetyltransferase): aceF. Alternatively: 2 Reduced ferredoxin + Acetyl-CoA + CO2 + 2 H+ <=> 2 Oxidized ferredoxin + Pyruvate + CoA (R01196, EC 1.2.7.1). Catalysed by pyruvate-ferredoxin/flavodoxin oxidoreductase: VU14_05785, VU14_15075. Alternatively: Pyruvate + CoA + Oxidized flavodoxin <=> Acetyl-CoA + CO2 + Reduced flavodoxin (R10866, EC 1.2.8.1). Catalysed by pyruvate-ferredoxin/flavodoxin oxidoreductase: VU14_05785, VU14_15075.
Step 4: Enzyme N6-(dihydrolipoyl)lysine <=> Enzyme N6-(lipoyl)lysine. Reaction R07618 (VU14_02395), as in step 6 of reaction sequence 1.

[Further reactions]
  Oxaloacetate => Phosphoenolpyruvate. ATP + Oxaloacetate <=> ADP + Phosphoenolpyruvate + CO2 (R00341, EC 4.1.1.49). Catalysed by phosphoenolpyruvate carboxykinase (ATP): VU14_19670.

[Compounds on the reference map, across all species]
Pyruvate; Acetyl-CoA; 2-Oxoglutarate; Oxaloacetate; Succinate; Thiamin diphosphate; Phosphoenolpyruvate; Succinyl-CoA; Fumarate; (S)-Malate; Citrate; Isocitrate; cis-Aconitate; 2-(alpha-Hydroxyethyl)thiamine diphosphate; Oxalosuccinate; 3-Carboxy-1-hydroxypropyl-ThPP; Enzyme N6-(lipoyl)lysine; Enzyme N6-(dihydrolipoyl)lysine; [Dihydrolipoyllysine-residue succinyltransferase] S-succinyldihydrolipoyllysine; [Dihydrolipoyllysine-residue acetyltransferase] S-acetyldihydrolipoyllysine

The pathway described above: Citrate cycle (TCA cycle) - Aeromonas hydrophila AH10
KEGG pathway ahi00020
Class: Metabolism > Carbohydrate metabolism

The citrate cycle (TCA cycle, Krebs cycle) is an important aerobic pathway for the final steps of the oxidation of carbohydrates and fatty acids. The cycle starts with acetyl-CoA, the activated form of acetate, derived from glycolysis and pyruvate oxidation for carbohydrates and from beta oxidation of fatty acids. The two-carbon acetyl group in acetyl-CoA is transferred to the four-carbon compound of oxaloacetate to form the six-carbon compound of citrate. In a series of reactions two carbons in citrate are oxidized to CO2 and the reaction pathway supplies NADH for use in the oxidative phosphorylation and other metabolic processes. The pathway also supplies important precursor metabolites including 2-oxoglutarate. At the end of the cycle the remaining four-carbon part is transformed back to oxaloacetate. According to the genome sequence data, many organisms seem to lack genes for the full cycle, but contain genes for specific segments.

[Modules complete in this genome]
  Citrate cycle, first carbon oxidation, oxaloacetate => 2-oxoglutarate (M00010)
  Citrate cycle, second carbon oxidation, 2-oxoglutarate => oxaloacetate (M00011)
  Gluconeogenesis, oxaloacetate => fructose-6P (M00003)
  Citrate cycle (TCA cycle, Krebs cycle) (M00009)
  Pyruvate oxidation, pyruvate => acetyl-CoA (M00307)
  Methylcitrate cycle (M00982)

[Related pathways]
  Glycolysis / Gluconeogenesis; Ascorbate and aldarate metabolism; Fatty acid biosynthesis; Fatty acid degradation; Oxidative phosphorylation; Arginine biosynthesis; Alanine, aspartate and glutamate metabolism; Valine, leucine and isoleucine degradation; Tyrosine metabolism; D-Amino acid metabolism; Glyoxylate and dicarboxylate metabolism
